Cardiolipin Biosynthesis CL(10:0/14:1(9Z)/15:1(11Z)/25:1(11Z)) (PW004550)

Organism: Saccharomyces cerevisiae S288C
Source: YMDB

Reactions of these enzymes among the pathway's metabolites
1. PA(10:0/14:1(9Z)) + Hydrogen Ion + Cytidine triphosphate => Pyrophosphate + CDP-DG(10:0/14:1(9Z)); enzyme: Phosphatidate cytidylyltransferase (CDS1), Phosphatidate cytidylyltransferase, mitochondrial (TAM41)
2. CDP-DG(10:0/14:1(9Z)) + Glycerol 3-phosphate => PGP(16:0/16:0) + Hydrogen Ion + Cytidine monophosphate; enzyme: CDP-diacylglycerol--glycerol-3-phosphate 3-phosphatidyltransferase (PGS1)
3. PGP(16:0/16:0) + water => phosphate + PG(16:0/16:0); enzyme: Phosphatidylglycerophosphatase GEP4, mitochondrial (GEP4)
4. PG(16:0/16:0) + CDP-DG(15:1(11Z)/25:1(11Z)) => Cytidine monophosphate + Hydrogen Ion + CL(10:0/14:1(9Z)/15:1(11Z)/25:1(11Z)); enzyme: Cardiolipin synthase (CRD1)
5. CL(10:0/14:1(9Z)/15:1(11Z)/25:1(11Z)) => 1-MLCL(0:0/16:0/16:0/16:0); enzyme: Cld1p (N1P9W4)
6. 2-MLCL(16:0/16:0/16:0/0:0) => CL(10:0/14:1(9Z)/15:1(11Z)/25:1(11Z)); enzyme: Taz1p (N1NWI7)

Proteins
Probable 1-acyl-sn-glycerol-3-phosphate acyltransferase (SLC1, YDL052C, P33333); Glycerol-3-phosphate O-acyltransferase 1 (GPT1, YBL011W, P32784); Glycerol-3-phosphate O-acyltransferase 2 (GPT2, YKR067W, P36148); Lysophospholipid acyltransferase (ALE1, YOR175C, Q08548); CDP-diacylglycerol--glycerol-3-phosphate 3-phosphatidyltransferase (PGS1, YCL004W, P25578); Phosphatidate cytidylyltransferase (CDS1, YBR029C, P38221); Cardiolipin synthase (CRD1, YDL142C, Q07560); Lipase 5 (TGL5, YOR081C, Q12043); Lipase 4 (TGL4, YKR089C, P36165); Phosphatidylglycerophosphatase GEP4, mitochondrial (GEP4, YHR100C, P38812); Taz1p (N1NWI7); Cld1p (N1P9W4); Mitochondrial distribution and morphology protein 35 (MDM35, YKL053C-A, O60200); Mitochondrial distribution and morphology protein 10 (MDM10, YAL010C, P18409); Maintenance of mitochondrial morphology protein 1 (MMM1, YLL006W, P41800); Mitochondrial distribution and morphology protein 34 (MDM34, YGL219C, P53083); Phosphatidate cytidylyltransferase, mitochondrial (TAM41, YGR046W, P53230); Protein UPS1, mitochondrial (UPS1, YLR193C, Q05776); Lysophosphatidic acid:oleoyl-CoA acyltransferase 1 (LOA1, YPR139C, Q06508); Mitochondrial distribution and morphology protein 12 (MDM12, YOL009C, Q92328)

Metabolites
Coenzyme A; Glycerol 3-phosphate; Pyrophosphate; LPA(16:0/0:0); Cytidine triphosphate; Palmityl-CoA; Dihydroxyacetone phosphate; Cytidine monophosphate; NADPH; NADP; hexadec-2-enoyl-CoA; palmitoyl-CoA; hydron; water; phosphate; PA(16:0/16:1(9Z)); CL(10:0/14:1(9Z)/15:1(11Z)/25:1(11Z)); 1-MLCL(0:0/16:0/16:0/16:0); 2-MLCL(16:0/16:0/16:0/0:0); CDP-DG(10:0/14:1(9Z)); CDP-DG(15:1(11Z)/25:1(11Z)); PA(10:0/14:1(9Z)); PGP(16:0/16:0); PG(16:0/16:0); Glycerone phosphate